iCHO2101 (LewisLabUCSD/iCHO3K): PURINE SYNTHESIS
Organism: an organism or community that the file does not name
14 reactions and 6 genes.

1. glutamine phosphoribosyldiphosphate amidotransferase, EC 2.4.2.14
   H2O + L-glutamine + 5-Phospho-alpha-D-ribose 1-diphosphate => L-glutamate(1-) + Diphosphate(3-) + 5-Phospho-beta-D-ribosylamine  (cytosol)
   Genes: 100760149

2. phosphoribosylglycinamide synthase, EC 6.3.4.13
   ATP(4-) + Glycine + 5-Phospho-beta-D-ribosylamine <=> H+ + ADP(3-) + phosphate + N1-(5-Phospho-D-ribosyl)glycinamide  (cytosol)
   Genes: 100689446

3. phosphoribosylaminoimidazolesuccinocarboxamide synthase
   ATP(4-) + L-aspartate(1-) + 5-amino-1-(5-phospho-D-ribosyl)imidazole-4-carboxylate <=> H+ + ADP(3-) + phosphate + (S)-2-[5-Amino-1-(5-phospho-D-ribosyl)imidazole-4-carboxamido]succinate  (cytosol)
   Genes: 100758991

4. adenylosuccinate lyase
   (S)-2-[5-Amino-1-(5-phospho-D-ribosyl)imidazole-4-carboxamido]succinate => Fumarate + 5-Amino-1-(5-Phospho-D-ribosyl)imidazole-4-carboxamide  (cytosol)
   Genes: 100689060

5. phosphoribosylaminoimidazolecarboxamide formyltransferase, EC 2.1.2.3
   10-Formyltetrahydrofolate + 5-Amino-1-(5-Phospho-D-ribosyl)imidazole-4-carboxamide <=> 5,6,7,8-Tetrahydrofolate + 5-Formamido-1-(5-phospho-D-ribosyl)imidazole-4-carboxamide  (cytosol)
   Genes: 100750895

6. IMP cyclohydrolase, EC 2.1.2.3, 3.5.4.10
   5-Formamido-1-(5-phospho-D-ribosyl)imidazole-4-carboxamide => H2O + IMP  (cytosol)
   Genes: 100750895

7. phosphoribosylglycinamide formyltransferase, EC 2.1.2.2
   10-Formyltetrahydrofolate + N1-(5-Phospho-D-ribosyl)glycinamide <=> H+ + 5,6,7,8-Tetrahydrofolate + N2-Formyl-N1-(5-phospho-D-ribosyl)glycinamide  (cytosol)
   Genes: 100689446

8. phosphoribosylformylglycinamidine synthase, EC 6.3.5.3
   H2O + ATP(4-) + L-glutamine + N2-Formyl-N1-(5-phospho-D-ribosyl)glycinamide => H+ + ADP(3-) + phosphate + L-glutamate(1-) + 2-(Formamido)-N1-(5-phospho-D-ribosyl)acetamidine  (cytosol)
   Genes: 100760956

9. 2-(Formamido)-N1-(5-phosphoribosyl)acetamidine cyclo-ligase (ADP-forming) Purine metabolism EC:6.3.3.1
   ATP(4-) + 2-(Formamido)-N1-(5-phospho-D-ribosyl)acetamidine => 2 H+ + ADP(3-) + phosphate + 5-amino-1-(5-phospho-D-ribosyl)imidazole  (cytosol)
   Genes: 100689446

10. phosphoribosylaminoimidazole carboxylase, EC 4.1.1.21
   CO2 + 5-amino-1-(5-phospho-D-ribosyl)imidazole <=> H+ + 5-amino-1-(5-phospho-D-ribosyl)imidazole-4-carboxylate  (cytosol)
   Genes: 100758991

11. adenosine kinase
   adenosine + GTP => H+ + GDP + AMP(2-)  (cytosol)

12. adenosine kinase
   adenosine + dGTP => H+ + AMP(2-) + dGDP  (cytosol)

13. insosine kinase, EC 2.7.1.73
   ATP(4-) + Inosine => H+ + ADP(3-) + IMP  (cytosol)

14. GAUGE-R00524
   H2O [endoplasmic reticulum] + Formamide [cytosol] <=> Ammonium [cytosol] + Formate [cytosol]